AGORA2 Shigella flexneri 2a str 301: Nucleotide interconversion
Organism: Shigella flexneri 2a str 301
76 reactions and 46 genes.

1. 2,3-Cyclic UMP 3-nucleotidohydrolase, EC 3.1.4.16
   2,3-cyclic UMP(1-) + H2O -> 3-UMP(2-) + H+  (cytosol)
   Genes: cpdB [SF4273]

2. 2,3-Cyclic CMP 3-nucleotidohydrolase, EC 3.1.4.16
   2,3-Cyclic CMP + H2O -> 3-cmp + H+  (cytosol)
   Genes: cpdB [SF4273]

3. 2,3-Cyclic AMP 3-nucleotidohydrolase, EC 3.1.4.16
   2,3-Cyclic AMP + H2O -> 3-AMP(2-) + H+  (cytosol)
   Genes: cpdB [SF4273]

4. 2,3-Cyclic GMP 3-nucleotidohydrolase, EC 3.1.4.16
   2,3-Cyclic GMP + H2O -> 3-GMP + H+  (cytosol)
   Genes: cpdB [SF4273]

5. Adenylate Kinase, EC 2.7.4.3
   AMP + ATP <-> 2 ADP  (cytosol)
   Genes: 198214.7.481_17.peg

6. adenylate kinase (Inorganic triphosphate), EC 2.7.4.3
   AMP + triphosphate(5-) <-> ADP + Diphosphate  (cytosol)
   Genes: adk [SF0419]

7. Adentylate Kinase (GTP), EC 2.7.4.10, 2.7.4.4
   AMP + GTP <-> ADP + GDP  (cytosol)
   Genes: 198214.7.481_17.peg

8. Adenylate Cyclase, EC 4.6.1.1
   ATP -> 3,5-cyclic AMP(1-) + Diphosphate  (cytosol)
   Genes: (ygiF [SF3095] or cyaA [SF3878]) or (cyaA [SF3878] or ygiF [SF3095])

9. ADPribose Diphosphatase, EC 3.6.1.13
   ADPribose + H2O -> AMP + 2 H+ + alpha-D-Ribose 5-phosphate  (cytosol)
   Genes: nudF [SF3074]

10. AMP nucleosidase, EC 3.2.2.4
   AMP + H2O -> Adenine + alpha-D-Ribose 5-phosphate  (cytosol)
   Genes: amn [SF2053]

11. adenine deaminase, EC 3.5.4.2
   Adenine + H2O + H+ -> Hypoxanthine + Ammonium  (cytosol)
   Genes: yicP [SF3796]

12. hypoxanthine dehydrogenase, EC 1.17.1.4
   H2O + Hypoxanthine + NAD+ -> H+ + NADH + Xanthine  (cytosol)
   Genes: SF2868 or ygeT [SF2869] or SF2870

13. Purine-Nucleoside Phosphorylase (Xanthosine), EC 2.4.2.-, 2.4.2.1
   phosphate + xanthosine <-> alpha-D-Ribose 1-phosphate + Xanthine  (cytosol)
   Genes: deoD [SF4416]

14. Purine-Nucleoside Phosphorylase (Adenosine), EC 2.4.2.1
   Adenosine + phosphate <-> Adenine + alpha-D-Ribose 1-phosphate  (cytosol)
   Genes: deoD [SF4416]

15. Ap4A hydrolase, EC 3.6.1.41
   P(1),P(4)-bis(5-adenosyl) tetraphosphate(4-) + H2O -> 2 ADP + 2 H+  (cytosol)
   Genes: apaH [SF0046]

16. 3, 5-Bisphosphate Nucleotidase, EC 3.1.3.7, 3.1.3.97
   H2O + adenosine 3,5-bismonophosphate(4-) -> AMP + phosphate  (cytosol)
   Genes: cysQ [SF4272]

17. ATPcytidine 5-Phosphotransferase, EC 2.7.1.213, 2.7.1.48
   ATP + Cytidine -> ADP + CMP + H+  (cytosol)
   Genes: udk [SF2130]

18. cytidine kinase (GTP), EC 2.7.1.213, 2.7.1.48
   Cytidine + GTP -> CMP + GDP + H+  (cytosol)
   Genes: udk [SF2130]

19. Cytidylate Kinase (CMP), EC 2.7.4.14, 2.7.4.25
   ATP + CMP <-> ADP + CDP  (cytosol)
   Genes: cmk [SF0906]

20. adenylate kinase (CTP)
   AMP + CTP <-> ADP + CDP  (cytosol)
   Genes: 198214.7.481_17.peg

21. Nucleoside-Diphosphate Kinase (ATP:CDP), EC 2.7.4.6
   ATP + CDP <-> ADP + CTP  (cytosol)
   Genes: ndk [SF2564]

22. dCTP deaminase, EC 3.5.4.13
   CTP + H2O + H+ -> Ammonium + UTP  (cytosol)
   Genes: dcd [SF2129]

23. CTP Synthase (NH3), EC 6.3.4.2
   ATP + Ammonium + UTP -> ADP + CTP + 2 H+ + phosphate  (cytosol)
   Genes: pyrG [SF2795]

24. ribonucleoside-triphosphate reductase (CTP), EC 1.17.4.2
   CTP + Reduced thioredoxin -> dCTP + H2O + Oxidized thioredoxin  (cytosol)
   Genes: nrdD [SF4252]

25. adenylate kinase (dCTP)
   AMP + dCTP <-> ADP + dCDP  (cytosol)
   Genes: 198214.7.481_17.peg

26. Cytidylate Kinase (dCMP), EC 2.7.4.13, 2.7.4.14, 2.7.4.25
   ATP + dCMP <-> ADP + dCDP  (cytosol)
   Genes: cmk [SF0906]

27. Nucleoside-Diphosphate Kinase (ATP:dCDP), EC 2.7.4.6
   ATP + dCDP <-> ADP + dCTP  (cytosol)
   Genes: ndk [SF2564]

28. dCTP deaminase, EC 3.5.4.13
   dCTP + H2O + H+ -> dUTP + Ammonium  (cytosol)
   Genes: dcd [SF2129]

29. adenylate kinase (dUTP)
   AMP + dUTP <-> ADP + dUDP  (cytosol)
   Genes: 198214.7.481_17.peg

30. Nucleoside-Diphosphate Kinase (ATP:dUDP), EC 2.7.4.6
   ATP + dUDP <-> ADP + dUTP  (cytosol)
   Genes: ndk [SF2564]

31. UTPcytidine 5-phosphotransferase, EC 2.7.1.48
   Cytidine + UTP -> CMP + H+ + UDP  (cytosol)
   Genes: udk [SF2130]

32. Nucleoside-Diphosphate Kinase (ATP:UDP), EC 2.7.4.6
   ATP + UDP <-> ADP + UTP  (cytosol)
   Genes: 198214.7.3062_16.peg

33. ribonucleoside-triphosphate reductase (UTP), EC 1.17.4.2
   Reduced thioredoxin + UTP -> dUTP + H2O + Oxidized thioredoxin  (cytosol)
   Genes: nrdD [SF4252]

34. Uridine triphosphate:AMP phosphotransferase, EC 2.7.4.10
   AMP + UTP <-> ADP + UDP  (cytosol)
   Genes: 198214.7.481_17.peg

35. Ribonucleoside-Diphosphate Reductase (CDP), EC 1.17.4.1
   CDP + Reduced thioredoxin -> dCDP + H2O + Oxidized thioredoxin  (cytosol)
   Genes: nrdB [SF2317] or (nrdF [SF2704] and nrdI [SF2702] and nrdE [SF2703]) or nrdA [SF2316]

36. Deoxyguanylate Kinase (dGMP:ATP), EC 2.7.4.12, 2.7.4.13, 2.7.4.8
   ATP + dGMP <-> ADP + dGDP  (cytosol)
   Genes: gmk [SF3688]

37. adenylate kinase (dGTP)
   AMP + dGTP <-> ADP + dGDP  (cytosol)
   Genes: 198214.7.481_17.peg

38. Nucleoside-Diphosphate Kinase (ATP:dGDP), EC 2.7.4.6
   ATP + dGDP <-> ADP + dGTP  (cytosol)
   Genes: ndk [SF2564]

39. Deoxyuridine Kinase (ATP:Deoxyuridine), EC 2.7.1.145, 2.7.1.21
   ATP + Deoxyuridine -> ADP + dUMP + H+  (cytosol)
   Genes: tdk [SF1238]

40. Thymidylate Synthase, EC 2.1.1.45
   dUMP + 5,10-Methylenetetrahydrofolate -> 7,8-Dihydrofolate + dTMP  (cytosol)
   Genes: 198214.7.3377_20.peg

41. DTMP Kinase, EC 2.7.4.12, 2.7.4.13, 2.7.4.9
   ATP + dTMP -> ADP + dTDP  (cytosol)
   Genes: tmk [SF1102]

42. adenylate kinase (dTTP)
   AMP + dTTP <-> ADP + dTDP  (cytosol)
   Genes: 198214.7.481_17.peg

43. Nucleoside-Diphosphate Kinase (ATP:dTDP), EC 2.7.4.6
   ATP + dTDP <-> ADP + dTTP  (cytosol)
   Genes: ndk [SF2564]

44. Deoxyuridine Phosphorylase, EC 2.4.2.1, 2.4.2.2, 2.4.2.3, 2.4.2.4
   Deoxyuridine + phosphate <-> 2-Deoxy-D-ribose 1-phosphate + uracil  (cytosol)
   Genes: deoD [SF4416]

45. guanosine-5-triphosphate,3-diphosphate diphosphatase, EC 3.6.1.40
   Guanosine 3-diphosphate 5-triphosphate + H2O -> H+ + phosphate + Guanosine 3,5-bis(diphosphate)  (cytosol)
   Genes: gppA [SF3852]

46. guanosine-3,5-bis(diphosphate) 3-diphosphatase, EC 3.1.7.2
   H2O + Guanosine 3,5-bis(diphosphate) -> GDP + Diphosphate  (cytosol)
   Genes: spoT [SF3690] or relA [SF2797]

47. Inosine hydrolase, EC 3.2.2.8
   H2O + Inosine -> Hypoxanthine + D-ribose  (cytosol)
   Genes: yaaF [SF0027] or rihB [SF2247]

48. Nucleoside-Diphosphate Kinase (ATP:GDP), EC 2.7.4.6
   ATP + GDP <-> ADP + GTP  (cytosol)
   Genes: ndk [SF2564]

49. 5-Nucleotidase (dAMP), EC 3.1.3.5, 3.1.3.89
   dAMP(2-) + H2O -> 2-deoxyadenosine + phosphate  (cytosol)
   Genes: ipaJ [CP0122] or ushA [CP0185] or ushA [SF0425]

50. Deoxyadenosine Deaminase, EC 3.5.4.4
   2-deoxyadenosine + H2O + H+ -> Deoxyinosine + Ammonium  (cytosol)
   Genes: add [SF1648]

51. 5-Nucleotidase (AMP), EC 3.1.3.5
   AMP + H2O -> Adenosine + phosphate  (cytosol)
   Genes: ushA [SF0425] or ushA [CP0185] or ipaJ [CP0122]

52. 5-Nucleotidase (dGMP), EC 3.1.3.5, 3.1.3.89
   dGMP + H2O -> Deoxyguanosine + phosphate  (cytosol)
   Genes: ipaJ [CP0122] or ushA [CP0185] or ushA [SF0425]

53. Ribonucleoside-Diphosphate Reductase (ADP), EC 1.17.4.1
   ADP + Reduced thioredoxin -> dADP + H2O + Oxidized thioredoxin  (cytosol)
   Genes: nrdB [SF2317] or (nrdE [SF2703] and nrdI [SF2702] and nrdF [SF2704]) or nrdA [SF2316]

54. adenylate kinase (dATP)
   AMP + dATP <-> ADP + dADP  (cytosol)
   Genes: 198214.7.481_17.peg

55. guanylate kinase (GMPdATP), EC 2.7.4.8
   dATP + GMP <-> dADP + GDP  (cytosol)
   Genes: gmk [SF3688]

56. Nucleoside-Diphosphate Kinase (ATP:dADP), EC 2.7.4.6
   ATP + dADP <-> ADP + dATP  (cytosol)
   Genes: ndk [SF2564]

57. ATP:AMP Phosphotransferase Ec:2.7.4.11
   ATP + dAMP(2-) <-> ADP + dADP  (cytosol)
   Genes: adk [SF0419]

58. Ribonucleoside-Diphosphate Reductase (GDP), EC 1.17.4.1
   GDP + Reduced thioredoxin -> dGDP + H2O + Oxidized thioredoxin  (cytosol)
   Genes: nrdB [SF2317] or (nrdI [SF2702] and nrdF [SF2704] and nrdE [SF2703]) or nrdA [SF2316]

59. Ribonucleoside-Diphosphate Reductase (UDP), EC 1.17.4.1
   Reduced thioredoxin + UDP -> dUDP + H2O + Oxidized thioredoxin  (cytosol)
   Genes: nrdB [SF2317] or (nrdF [SF2704] and nrdI [SF2702] and nrdE [SF2703]) or nrdA [SF2316]

60. ribonucleoside-triphosphate reductase (ATP), EC 1.17.4.2
   ATP + Reduced thioredoxin -> dATP + H2O + Oxidized thioredoxin  (cytosol)
   Genes: nrdD [SF4252]

61. ribonucleoside-triphosphate reductase (GTP), EC 1.17.4.2
   GTP + Reduced thioredoxin -> dGTP + H2O + Oxidized thioredoxin  (cytosol)
   Genes: nrdD [SF4252]

62. Sulfate Adenylyltransferase, EC 2.7.7.4
   ATP + H+ + sulfate -> 5-adenylyl sulfate(2-) + Diphosphate  (cytosol)
   Genes: 198214.7.3301_9.peg or 198214.7.3302_10.peg

63. Adenylyl-Sulfate Kinase, EC 2.7.1.25
   5-adenylyl sulfate(2-) + ATP -> ADP + H+ + Phosphoadenosine phosphosulfate  (cytosol)
   Genes: 198214.7.3300.peg

64. Thymidine Kinase (ATP:Thymidine), EC 2.7.1.145, 2.7.1.21
   ATP + Thymidine -> ADP + dTMP + H+  (cytosol)
   Genes: tdk [SF1238]

65. Adenylosuccinate Synthase, EC 6.3.4.4
   L-aspartate + GTP + IMP -> N6-(1,2-Dicarboxyethyl)-AMP + GDP + 2 H+ + phosphate  (cytosol)
   Genes: 198214.7.5106.peg

66. ITPcytidine 5-phosphotransferase, EC 2.7.4.14
   Cytidine + ITP(3-) -> CMP + H+ + IDP(3-)  (cytosol)
   Genes: cmk [SF0906]

67. Nucleoside-Diphosphate Kinase (ATP:IDP), EC 2.7.4.6
   ATP + IDP(3-) <-> ADP + ITP(3-)  (cytosol)
   Genes: ndk [SF2564]

68. Guanylate Kinase (GMP:ATP), EC 2.7.4.8
   ATP + GMP <-> ADP + GDP  (cytosol)
   Genes: gmk [SF3688]

69. GMP Reductase, EC 1.7.1.7
   GMP + 2 H+ + NADPH -> IMP + NADP+ + Ammonium  (cytosol)
   Genes: 198214.7.115.peg

70. IMP Dehydrogenase, EC 1.1.1.205
   H2O + IMP + NAD+ -> H+ + NADH + Xanthosine 5-phosphate  (cytosol)
   Genes: 198214.7.3051_19.peg

71. GMP Synthase, EC 6.3.5.2
   ATP + L-glutamine + H2O + Xanthosine 5-phosphate -> AMP + L-glutamate + GMP + 2 H+ + Diphosphate  (cytosol)
   Genes: 198214.7.3052_17.peg

72. 5-Nucleotidase (GMP), EC 3.1.3.5
   GMP + H2O -> Guanosine + phosphate  (cytosol)
   Genes: ushA [CP0185] or ipaJ [CP0122] or ushA [SF0425]

73. Guanosine ribohydrolase, EC 3.2.2.1
   Guanosine + H2O -> Guanine + D-ribose  (cytosol)
   Genes: yaaF [SF0027] or rihB [SF2247]

74. guanosine kinase, EC 2.7.1.73
   ATP + Guanosine -> ADP + GMP + H+  (cytosol)
   Genes: gsk [SF0422]

75. 5-Nucleotidase (XMP), EC 3.1.3.5
   H2O + Xanthosine 5-phosphate -> phosphate + xanthosine  (cytosol)
   Genes: ushA [SF0425] or ushA [CP0185] or ipaJ [CP0122]

76. Xanthosine hydrolase, EC 3.2.2.8
   H2O + xanthosine -> D-ribose + Xanthine  (cytosol)
   Genes: yaaF [SF0027] or rihB [SF2247]